One subsystem of GCF_020709275.1 (pascalaldo/bigg_models_data), a genome-scale metabolic model of an organism or community that the file does not name: 6 reactions and 1 gene.
The model file names no subsystems; reactions are grouped by the subsystem or pathway that their identifiers have in BiGG, VMH, KEGG or MetaCyc, so a group may be only a fragment of its pathway.

- H2O + NADH → (R)-NADHX in the cytosol. NADH hydratase, spontaneous (no gene).
- Adenosine 5'-(3-{5-[(2S)-5-carbamoyl-2-hydroxy-3,4-dihydropyridin-1-yl]-5-deoxy-?-D-ribofuranosyl} dihydrogen diphosphate) ⇌ (R)-NADHX in the cytosol. NADHX epimerase, encoded by CLOINNGCF_020709275_13280.
- ADP + Adenosine 5'-(3-{5-[(2S)-5-carbamoyl-2-hydroxy-3,4-dihydropyridin-1-yl]-5-deoxy-?-D-ribofuranosyl} dihydrogen diphosphate) → AMP + H+ + NADH + Phosphate in the cytosol. NADHX dehydratase, encoded by CLOINNGCF_020709275_13280.
- H2O + NADPH → (R)-NADPHX in the cytosol. NADPH hydratase, spontaneous (no gene).
- (R)-NADPHX ⇌ (S)-NADPHX in the cytosol. NADPHX epimerase, encoded by CLOINNGCF_020709275_13280.
- ADP + (S)-NADPHX → AMP + H+ + NADPH + Phosphate in the cytosol. NADPHX dehydratase, encoded by CLOINNGCF_020709275_13280.

Subsystem: Metabolite Repair